# Glyoxylate and dicarboxylate metabolism - Escherichia coli K-12 MG1655
KEGG pathway eco00630
Organism: Escherichia coli K-12 MG1655 (Prokaryotes > Bacteria > Enterobacteria > Escherichia)
Class: Metabolism > Carbohydrate metabolism

Glyoxylate cycle (module M00012, complete in this genome)
(1) Acetyl-CoA + Oxaloacetate <=> Citrate. Citrate + CoA <=> Acetyl-CoA + H2O + Oxaloacetate (R00351, EC 2.3.3.1, 2.3.3.5). Catalysed by citrate synthase: gltA (b0720); 2-methylcitrate synthase: prpC (b0333).
(2) Citrate <=> cis-Aconitate. Citrate <=> cis-Aconitate + H2O (R01325, EC 4.2.1.3). Catalysed by aconitate hydratase 2 / 2-methylisocitrate dehydratase: acnB (b0118); aconitate hydratase A / 2-methylisocitrate dehydratase: acnA (b1276).
(3) cis-Aconitate <=> Isocitrate. Isocitrate <=> cis-Aconitate + H2O (R01900, EC 4.2.1.3). Catalysed by aconitate hydratase 2 / 2-methylisocitrate dehydratase: acnB; aconitate hydratase A / 2-methylisocitrate dehydratase: acnA.
(4) Isocitrate => Glyoxylate. Isocitrate <=> Succinate + Glyoxylate (R00479, EC 4.1.3.1). Catalysed by isocitrate/methylisocitrate lyase: aceA (b4015).
(5) Acetyl-CoA + Glyoxylate <=> (S)-Malate. (S)-Malate + CoA <=> Acetyl-CoA + H2O + Glyoxylate (R00472, EC 2.3.3.9). Catalysed by malate synthase: glcB (b2976), aceB (b4014).
(6) (S)-Malate <=> Oxaloacetate. (S)-Malate + NAD+ <=> Oxaloacetate + NADH + H+ (R00342, EC 1.1.1.37). Catalysed by malate dehydrogenase: mdh (b3236).

Further reactions
* Acetyl-CoA => Acetoacetyl-CoA. 2 Acetyl-CoA <=> CoA + Acetoacetyl-CoA (R00238, EC 2.3.1.9). Catalysed by acetyl-CoA C-acetyltransferase: atoB (b2224), yqeF (b2844).
* (R)-Methylmalonyl-CoA <=> Succinyl-CoA (R00833, EC 5.4.99.2). Catalysed by methylmalonyl-CoA mutase: scpA (b2917).
* 2-Phosphoglycolate => Glycolate. 2-Phosphoglycolate + H2O <=> Glycolate + Orthophosphate (R01334, EC 3.1.3.18). Catalysed by phosphoglycolate phosphatase: gph (b3385).
* Glycolate + Oxygen <=> Glyoxylate + Hydrogen peroxide (R00475, EC 1.1.3.15). Catalysed by glycolate dehydrogenase FAD-linked subunit: glcD (b2979); glycolate dehydrogenase FAD-binding subunit: glcE (b4468); glycolate dehydrogenase iron-sulfur subunit: glcF (b4467).
* Hydrogen peroxide => Oxygen. 2 Hydrogen peroxide <=> Oxygen + 2 H2O (R00009, EC 1.11.1.6). Catalysed by catalase: katE (b1732).
* Glycine => L-Serine. 5,10-Methylenetetrahydrofolate + Glycine + H2O <=> Tetrahydrofolate + L-Serine (R00945, EC 2.1.2.1). Catalysed by glycine hydroxymethyltransferase: glyA (b2551).
* Hydroxypyruvate => D-Glycerate. D-Glycerate + NAD+ <=> Hydroxypyruvate + NADH + H+ (R01388, EC 1.1.1.81). Catalysed by glyoxylate/hydroxypyruvate/2-ketogluconate reductase: ghrB (b3553); glyoxylate/hydroxypyruvate reductase: ghrA (b1033).
* Hydroxypyruvate => D-Glycerate. D-Glycerate + NADP+ <=> Hydroxypyruvate + NADPH + H+ (R01392, EC 1.1.1.79, 1.1.1.81). Catalysed by glyoxylate/hydroxypyruvate/2-ketogluconate reductase: ghrB; glyoxylate/hydroxypyruvate reductase: ghrA.
* Glycine => Ammonia. Glycine + Tetrahydrofolate + NAD+ <=> 5,10-Methylenetetrahydrofolate + Ammonia + CO2 + NADH + H+ (R01221, EC 1.4.1.27). Catalysed by glycine cleavage system P protein (glycine dehydrogenase): gcvP (b2903); dihydrolipoyl dehydrogenase: lpd (b0116); glycine cleavage system T protein (aminomethyltransferase): gcvT (b2905); glycine cleavage system H protein: gcvH (b2904).
* Glyoxylate => 2-Hydroxy-3-oxopropanoate. 2 Glyoxylate <=> 2-Hydroxy-3-oxopropanoate + CO2 (R00013, EC 4.1.1.47). Catalysed by tartronate-semialdehyde synthase: gcl (b0507).
* Formate <=> CO2. Formate + NAD+ <=> H+ + CO2 + NADH (R00519, EC 1.17.1.9). Catalysed by formate dehydrogenase major subunit: fdoG (b3894); formate dehydrogenase iron-sulfur subunit: fdoH (b3893); formate dehydrogenase subunit gamma: fdoI (b3892).
* Oxalyl-CoA => Formyl-CoA. Oxalyl-CoA <=> Formyl-CoA + CO2 (R01908, EC 4.1.1.8). Catalysed by oxalyl-CoA decarboxylase: oxc (b2373).
* Formyl-CoA => Oxalyl-CoA + Formate. Formyl-CoA + Oxalate <=> Formate + Oxalyl-CoA (R07290, EC 2.8.3.16). Catalysed by formyl-CoA transferase: frc (b2374).
* Glycolaldehyde <=> Glycolate. Glycolaldehyde + NAD+ + H2O <=> Glycolate + NADH + H+ (R01333, EC 1.2.1.21). Catalysed by lactaldehyde dehydrogenase / glycolaldehyde dehydrogenase: aldA (b1415).
* Glycolate <=> Glyoxylate. Glycolate + NADP+ <=> Glyoxylate + NADPH + H+ (R00465, EC 1.1.1.79). Catalysed by glyoxylate/hydroxypyruvate/2-ketogluconate reductase: ghrB; glyoxylate/hydroxypyruvate reductase: ghrA.
* Glycolate => Glyoxylate. Glycolate + Acceptor <=> Glyoxylate + Reduced acceptor (R00476, EC 1.1.99.14). Catalysed by glycolate dehydrogenase FAD-linked subunit: glcD; glycolate dehydrogenase FAD-binding subunit: glcE; glycolate dehydrogenase iron-sulfur subunit: glcF.
* L-Glutamate => L-Glutamine. ATP + L-Glutamate + Ammonia <=> ADP + Orthophosphate + L-Glutamine (R00253, EC 6.3.1.2). Catalysed by glutamine synthetase: glnA (b3870).
* Hydroxypyruvate <=> 2-Hydroxy-3-oxopropanoate (R01394, EC 5.3.1.22). Catalysed by hydroxypyruvate isomerase: hyi (b0508).
* D-Glycerate <=> 2-Hydroxy-3-oxopropanoate. D-Glycerate + NAD+ <=> 2-Hydroxy-3-oxopropanoate + NADH + H+ (R01745, EC 1.1.1.60). Catalysed by 2-hydroxy-3-oxopropionate reductase: glxR (b0509), garR (b3125).
* D-Glycerate <=> 2-Hydroxy-3-oxopropanoate. D-Glycerate + NADP+ <=> 2-Hydroxy-3-oxopropanoate + NADPH + H+ (R01747, EC 1.1.1.60). Catalysed by 2-hydroxy-3-oxopropionate reductase: glxR, garR.
* D-Glycerate => 2-Phospho-D-glycerate. D-Glycerate + ATP <=> 2-Phospho-D-glycerate + ADP (R08572, EC 2.7.1.165). Catalysed by glycerate 2-kinase: glxK (b0514), garK (b3124).
* Acetate => Acetyl-CoA. ATP + Acetate + CoA <=> AMP + Diphosphate + Acetyl-CoA (R00235, EC 6.2.1.1). Catalysed by acetyl-CoA synthetase: acs (b4069).
* (R,R)-Tartaric acid <=> Oxaloacetate. (R,R)-Tartaric acid <=> Oxaloacetate + H2O (R00339, EC 4.2.1.32). Catalysed by L(+)-tartrate dehydratase alpha subunit: ttdA (b3061); L(+)-tartrate dehydratase beta subunit: ttdB (b3062).
* 4-Hydroxy-2-oxoglutarate <=> Pyruvate + Glyoxylate (R00470, EC 4.1.3.42). Catalysed by 2-dehydro-3-deoxyphosphogluconate aldolase / (4S)-4-hydroxy-2-oxoglutarate aldolase: eda (b1850).
* N-Formylderivatives => Formate. 10-Formyltetrahydrofolate + H2O <=> Formate + Tetrahydrofolate (R00944, EC 3.5.1.10). Catalysed by formyltetrahydrofolate deformylase: purU (b1232).
* Ethylene glycol <=> Glycolaldehyde. Ethylene glycol + NAD+ <=> Glycolaldehyde + NADH + H+ (R01781, EC 1.1.1.77). Catalysed by lactaldehyde reductase: fucO (b2799).
* meso-Tartaric acid <=> 2-Hydroxy-3-oxosuccinate. meso-Tartaric acid + NAD+ <=> 2-Hydroxy-3-oxosuccinate + NADH + H+ (R02545, EC 1.1.1.93). Catalysed by tartrate dehydrogenase/decarboxylase / D-malate dehydrogenase: dmlA (b1800).
* (R,R)-Tartaric acid <=> 2-Hydroxy-3-oxosuccinate. (R,R)-Tartaric acid + NAD+ <=> 2-Hydroxy-3-oxosuccinate + NADH + H+ (R06180, EC 1.1.1.93). Catalysed by tartrate dehydrogenase/decarboxylase / D-malate dehydrogenase: dmlA.

Compounds on the reference map, across all species
Oxygen; CO2; Ammonia; Pyruvate; Acetyl-CoA; L-Glutamate; 2-Oxoglutarate; Hydrogen peroxide; Acetate; Oxaloacetate; Glycine; Succinate; Glyoxylate; L-Aspartate; Formate; L-Glutamine; L-Serine; Succinyl-CoA; Propanoyl-CoA; Glycerone phosphate; Butanoyl-CoA; (S)-Malate; Citrate; Glycolate; Hydroxypyruvate; 3-Phospho-D-glycerate; Oxalate; D-Glycerate; Glycolaldehyde; Isocitrate; Oxalyl-CoA; Acetoacetyl-CoA; cis-Aconitate; meso-Tartaric acid; 2-Phospho-D-glycerate; (S)-Methylmalonyl-CoA; Formyl-CoA; Crotonoyl-CoA; Pentanoyl-CoA; (R,R)-Tartaric acid; Dihydroxyfumarate; 2-Phosphoglycolate; 4-Hydroxy-2-oxoglutarate; 2-Hydroxy-3-oxopropanoate; D-Ribulose 1,5-bisphosphate; (R)-Methylmalonyl-CoA; Ethylene glycol; Mesaconate; 3-Ethylmalate; 3-Oxalomalate; 3-Propylmalate; Formyl phosphate; 2-Hydroxy-3-oxoadipate; 2-Hydroxy-3-oxosuccinate; trans-2,3-Epoxysuccinate; (R)-3-Hydroxybutanoyl-CoA; L-threo-3-Methylaspartate; L-Malyl-CoA; Iminoaspartate; L-erythro-3-Methylmalyl-CoA; 2-Methylfumaryl-CoA; N-Formylderivatives; (2S)-Ethylmalonyl-CoA; (2S)-Methylsuccinyl-CoA; D-erythro-3-Hydroxyaspartate; (2R)-Ethylmalonyl-CoA; D-Ribulose 1-phosphate

Modules complete in this genome
* Glyoxylate cycle (M00012)
* Glycine cleavage system (M00621)

Related pathways
* Glycolysis / Gluconeogenesis; Citrate cycle (TCA cycle); Pentose phosphate pathway; Ascorbate and aldarate metabolism; Fatty acid degradation; Purine metabolism; Alanine, aspartate and glutamate metabolism; Glycine, serine and threonine metabolism; Cysteine and methionine metabolism; Pyruvate metabolism; Carbon fixation by Calvin cycle; Vitamin B6 metabolism; Nitrogen metabolism

References
* Njau RK et al. Novel beta-hydroxyacid dehydrogenases in Escherichia coli and Haemophilus influenzae. J Biol Chem 275:38780-6 (2000) doi:10.1074/jbc.M007432200
* Zarzycki J et al. Mesaconyl-coenzyme A hydratase, a new enzyme of two central carbon metabolic pathways in bacteria. J Bacteriol 190:1366-74 (2008) doi:10.1128/JB.01621-07
* Erb TJ et al. Ethylmalonyl-CoA mutase from Rhodobacter sphaeroides defines a new subclade of coenzyme B12-dependent acyl-CoA mutases. J Biol Chem 283:32283-93 (2008) doi:10.1074/jbc.M805527200
* Coschigano KT et al. Arabidopsis gls mutants and distinct Fd-GOGAT genes. Implications for photorespiration and primary nitrogen assimilation. Plant Cell 10:741-52 (1998) PMID:9596633
* Masclaux-Daubresse C et al. Glutamine synthetase-glutamate synthase pathway and glutamate dehydrogenase play distinct roles in the sink-source nitrogen cycle in tobacco. Plant Physiol 140:444-56 (2006) doi:10.1104/pp.105.071910
* Khomyakova M et al. A methylaspartate cycle in haloarchaea. Science 331:334-7 (2011) doi:10.1126/science.1196544
* Serrano JA and Bonete MJ. Sequencing, phylogenetic and transcriptional analysis of the glyoxylate bypass operon (ace) in the halophilic archaeon Haloferax volcanii. Biochim Biophys Acta 1520:154-62 (2001) doi:10.1016/S0167-4781(01)00263-9
